Path2Models BMID000000142382: D-Glutamine and D-glutamate metabolism
Organism: Chlamydia trachomatis K/SotonK1
3 reactions and 3 genes.
The model assigns no subsystems; reactions are grouped by the KEGG pathway of their KEGG reaction, so a group may be only a fragment of its pathway. Arrows are two-way because the pipeline did not curate directions.

reaction | equation | compartment | EC | gene rule | PMID
UDP-N-acetylmuramoyl-L-alanine:D-glutamate ligase(ADP-forming) | H(+) + ADP + phosphate + UDP-N-acetylmuramoyl-L-alanyl-D-glutamate(4-) ⇌ UDP-N-acetylmuramoyl-L-alaninate(3-) + ATP + D-glutamate | intracellular | 6.3.2.9 | SOTONK1_00811 or MetaCyc_GJU4_807_MONOMER | -
glutamate racemase | L-glutamate ⇌ D-glutamate | intracellular | 5.1.1.3 | - | -
UDP-N-acetylmuramate:L-alanine ligase (ADP-forming) | H(+) + UDP-N-acetylmuramoyl-L-alaninate(3-) + ADP + phosphate ⇌ ATP + L-alanine zwitterion + UDP-N-acetyl-alpha-D-muramate | intracellular | 6.3.2.8 | MetaCyc_GJU4_811_MONOMER | -

Genes: SOTONK1_00811, MetaCyc_GJU4_807_MONOMER, MetaCyc_GJU4_811_MONOMER